Citric Acid Cycle in Rhodococcus hoagii 103S
Subsystem of EMBL GEMs Rhodococcus hoagii 103S, a genome-scale metabolic model of Rhodococcus hoagii 103S. It holds 14 reactions and 21 genes.
The model file names no subsystems; reactions are grouped by the subsystem or pathway that their identifiers have in BiGG, VMH, KEGG or MetaCyc, so a group may be only a fragment of its pathway.

1. Oxoglutarate dehydrogenase (dihydrolipoamide S-succinyltransferase) (AKGDb), EC 2.3.1.61
   Coenzyme A + S Succinyldihydrolipoamide => Succinyl-CoA + Dihydrolipoamide  (cytosol)
   Genes: WP_013416404.1

2. Succinyl-CoA synthetase (ADP-forming) (SUCOAS), EC 6.2.1.5
   ATP + Coenzyme A + Succinate <=> ADP + Phosphate + Succinyl-CoA  (cytosol)
   Genes: WP_005514850.1 and WP_005514851.1

3. Fumarate reductase (FRD3), EC 1.3.99.1
   2-Demethylmenaquinol 8 + Fumarate => 2-Demethylmenaquinone 8 + Succinate  (cytosol)
   Genes: (WP_005518563.1 and WP_005518565.1 and WP_005518567.1 and WP_005518569.1) or (WP_005518565.1 and WP_005518567.1 and WP_005518569.1 and WP_013416316.1) or (WP_005518565.1 and WP_005518567.1 and WP_005518569.1 and WP_041674290.1)

4. Fumarase (FUM), EC 4.2.1.2
   Fumarate + H2O <=> L-Malate  (cytosol)
   Genes: WP_013415299.1 or WP_013415329.1

5. Malate dehydrogenase (MDH), EC 1.1.1.37
   L-Malate + Nicotinamide adenine dinucleotide <=> H+ + Nicotinamide adenine dinucleotide - reduced + Oxaloacetate  (cytosol)
   Genes: WP_005513515.1

6. Citrate synthase (CS), EC 2.3.3.3
   Acetyl-CoA + H2O + Oxaloacetate => Citrate + Coenzyme A + H+  (cytosol)
   Genes: WP_005515064.1 or WP_005515068.1 or WP_005515194.1

7. Aconitase (ACONT), EC 4.2.1.3
   Citrate <=> Isocitrate  (cytosol)
   Genes: WP_005513337.1

8. Isocitrate dehydrogenase (NADP) (ICDHyr), EC 1.1.1.42
   Isocitrate + Nicotinamide adenine dinucleotide phosphate <=> 2-Oxoglutarate + CO2 + Nicotinamide adenine dinucleotide phosphate - reduced  (cytosol)
   Genes: WP_005518554.1

9. 2 oxoglutarate decarboxylase (OXGDC), EC 4.1.1.71
   2-Oxoglutarate + H+ => CO2 + Succinic semialdehyde  (cytosol)
   Genes: WP_013415411.1

10. Citrate lyase (CITL), EC 4.1.3.6
   Citrate => Acetate + Oxaloacetate  (cytosol)
   Genes: WP_005518342.1

11. Malate dehydrogenase (ubiquinone 8 as acceptor) (MDH2)
   L-Malate + Ubiquinone-8 => Oxaloacetate + Ubiquinol-8  (cytosol)
   Genes: WP_005513847.1

12. Malate dehydrogenase (menaquinone 8 as acceptor) (MDH3)
   L-Malate + Menaquinone 8 => Menaquinol 8 + Oxaloacetate  (cytosol)
   Genes: WP_005513847.1

13. Fumarate reductase (FRD2)
   Fumarate + Menaquinol 8 => Menaquinone 8 + Succinate  (cytosol)
   Genes: (WP_005518563.1 and WP_005518565.1 and WP_005518567.1 and WP_005518569.1) or (WP_005518565.1 and WP_005518567.1 and WP_005518569.1 and WP_013416316.1) or (WP_005518565.1 and WP_005518567.1 and WP_005518569.1 and WP_041674290.1)

14. Succinate dehydrogenase (SUCD1), EC 1.3.5.1
   Flavin adenine dinucleotide reduced + Fumarate => Flavin adenine dinucleotide oxidized + Succinate  (cytosol)
   Genes: WP_013417586.1 or (WP_005518563.1 and WP_005518565.1 and WP_005518567.1 and WP_005518569.1) or (WP_005518565.1 and WP_005518567.1 and WP_005518569.1 and WP_013416316.1) or (WP_005518565.1 and WP_005518567.1 and WP_005518569.1 and WP_041674290.1)